Nostoc-punctiforme (paromita98/RECONSTRUCTION-OF-GENOME-SCALE-METABOLIC-MODEL): L-histidine biosynthesis
Organism: Nostoc punctiforme
11 reactions and 7 genes.

1. 1-(5-phospho-D-ribosyl)-ATP:diphosphate phospho-alpha-D-ribosyl-transferase, EC 2.4.2.17
   ATP + PRPP => PPi + H+ + Phosphoribosyl-ATP  (cytosol)
   KEGG R01071; MetaNetX MNXR96132

2. Phosphoribosyl-ATP pyrophosphohydrolase, EC 3.6.1.31
   H2O + Phosphoribosyl-ATP => PPi + 2 H+ + Phosphoribosyl-AMP  (cytosol)
   Genes: NC_010628_1_5146224_5146871
   KEGG R04035; MetaNetX MNXR103155

3. 1-(5-phospho-D-ribosyl)-AMP 1,6-hydrolase, EC 3.5.4.19
   H2O + Phosphoribosyl-AMP <=> phosphoribosylformiminoaicar-phosphate  (cytosol)
   KEGG R04037; MetaNetX MNXR103154

4. N-(5'-Phospho-D-ribosylformimino)-5-amino-1- (5''-phospho-D-ribosyl)-4-imidazolecarboxamide ketol-isomerase, EC 5.3.1.16
   H+ + phosphoribosylformiminoaicar-phosphate <=> phosphoribulosylformimino-AICAR-phosphate  (cytosol)
   Genes: NC_010628_1_85533_84763
   KEGG R04640; MetaNetX MNXR103169

5. Imidazole-glycerol-3-phosphate synthase, EC 4.3.2.10
   2 H+ + L-Glutamate + D-erythro-imidazol-glycerol-phosphate + AICAR <=> L-Glutamine + phosphoribulosylformimino-AICAR-phosphate  (cytosol)
   Genes: NC_010628_1_5483205_5482444 and NC_010628_1_6184175_6184801
   KEGG R04558; MetaNetX MNXR100811

6. L-Histidinol-phosphate phosphohydrolase, EC 3.1.3.15
   H2O + L-histidinol-phosphate => Phosphate + L-Histidinol  (cytosol)
   KEGG R03013; MetaNetX MNXR100642

7. L-Histidinol:NAD+ oxidoreductase, EC 1.1.1.23
   H2O + 2 NAD + L-Histidinol => 3 H+ + 2 NADH + L-Histidine  (cytosol)
   Genes: NC_010628_1_6168624_6167419
   KEGG R01158; MetaNetX MNXR100587

8. L-Histidinol:NAD+ oxidoreductase, EC 1.1.1.23
   NAD + L-Histidinol <=> H+ + NADH + L-Histidinal  (cytosol)
   Genes: NC_010628_1_6168624_6167419
   KEGG R03012; MetaNetX MNXR107887

9. L-Histidinal:NAD+ oxidoreductase, EC 1.1.1.23
   H2O + NAD + L-Histidinal => 2 H+ + NADH + L-Histidine  (cytosol)
   Genes: NC_010628_1_6168624_6167419
   KEGG R01163; MetaNetX MNXR106847

10. 5-Amino-2-oxopentanoate:2-oxoglutarate aminotransferase, EC 2.6.1.9
   2-Oxoglutarate + L-histidinol-phosphate <=> L-Glutamate + imidazole acetol-phosphate  (cytosol)
   Genes: NC_010628_1_888471_887416
   KEGG R03243; MetaNetX MNXR95852

11. D-erythro-1-(Imidazol-4-yl)glycerol 3-phosphate hydro-lyase, EC 4.2.1.19
   D-erythro-imidazol-glycerol-phosphate => H2O + imidazole acetol-phosphate  (cytosol)
   Genes: NC_010628_1_6813564_6812983
   KEGG R03457; MetaNetX MNXR100813